Generic genome-scale metabolic model of Homo sapiens (QuantitativeBiology/ai-hackathon-humangem): Peptide metabolism
Organism: Homo sapiens
251 reactions and 6 genes.

- H2O + D-alanyl-D-alanine → 2 alanine in the cytosol. Hydrolysis of Alanylalanine (EC 3.4.13.18), encoded by CNDP2. PMID 6993048, 4652039, 4919261, 20178671, 12473676.
- H2O + Glycyl-Glycine → 2 glycine in the cytosol. Hydrolysis of Glycylycine (EC 3.4.13.-), encoded by CNDP2 or CNDP1. PMID 6993048, 4652039, 4919261, 20178671, 12473676.
- H2O + Glycylsarcosine → glycine + sarcosine in the cytosol. Hydrolysis of Glycylsarcosine (EC 3.4.14.9), encoded by TPP1. PMID 6746633, 4778946, 7171621, 3293467.
- H2O + Leucylleucine → 2 leucine in the cytosol. Hydrolysis of Leucylleucine (EC 3.4.11.-), encoded by LAP3. PMID 1908238, 1931152.
- H2O + L-Prolinylglycine → glycine + proline in the cytosol. Hydrolysis of Glycylproline (EC 3.4.13.9), encoded by PEPD. PMID 15552267.
- H2O + Leucyl-Glycine → glycine + leucine in the cytosol. Hydrolysis of Leucylglycine, no gene assigned. most probable reaction. added during gap filling.
- 2 H2O + Alanyl-Arginyl-Cysteine → alanine + arginine + cysteine in the cytosol. Hydrolysis of AlaArgCys, no gene assigned.
- arginine + D-alanyl-D-alanine → H2O + Arginyl-Alanyl-Alanine in the cytosol. Hydrolysis of ArgAlaAla, no gene assigned.
- arginine + Glycyl-Glycine → H2O + Arginyl-Glycyl-Glycine in the cytosol. Hydrolysis of ArgGlyGly, no gene assigned.
- 2 H2O + Alanyl-Arginyl-Glycine → alanine + arginine + glycine in the cytosol. Hydrolysis of AlaArgGly, no gene assigned.
- 2 H2O + Alanyl-Asparaginyl-Leucine → alanine + asparagine + leucine in the cytosol. Hydrolysis of AlaAsnLeu, no gene assigned.
- 2 H2O + Alanyl-Glycyl-Lysine → alanine + glycine + lysine in the cytosol. Hydrolysis of AlaGlyLys, no gene assigned.
- 2 H2O + Alanyl-Histidyl-Alanine → 2 alanine + histidine in the cytosol. Hydrolysis of AlaHisAla, no gene assigned.
- 2 H2O + Alanyl-Lysine-Threonine → alanine + lysine + threonine in the cytosol. Hydrolysis of AlaLysThr, no gene assigned.
- 2 H2O + Arginyl-Alanine-Phenylalanine → alanine + arginine + phenylalanine in the cytosol. Hydrolysis of ArgAlaPhe, no gene assigned.
- 2 H2O + Arginyl-Alanyl-Threonine → alanine + arginine + threonine in the cytosol. Hydrolysis of ArgAlaThr, no gene assigned.
- H2O + Arginyl-Arginine → 2 arginine in the cytosol. Hydrolysis of ArgArg, no gene assigned.
- 2 H2O + Arginyl-Arginyl-Lysine → 2 arginine + lysine in the cytosol. Hydrolysis of ArgArgLys, no gene assigned.
- 2 H2O + Arginyl-Arginyl-Metheonine → 2 arginine + methionine in the cytosol. Hydrolysis of ArgArgMet, no gene assigned.
- 2 H2O + Arginyl-Cystinyl-Glycine → arginine + cysteine + glycine in the cytosol. Hydrolysis of ArgCysGly, no gene assigned.
- 2 H2O + Arginyl-Cystinyl-Serine → arginine + cysteine + serine in the cytosol. Hydrolysis of ArgCysSer, no gene assigned.
- 2 H2O + Arginyl-Glutamyl-Glutamate → arginine + 2 glutamate in the cytosol. Hydrolysis of ArgGluGlu, no gene assigned.
- 2 H2O + Arginyl-Glutamyl-Proline → arginine + glutamate + proline in the cytosol. Hydrolysis of ArgGluPro, no gene assigned.
- 2 H2O + Arginyl-Histidyl-Threonine → arginine + histidine + threonine in the cytosol. Hydrolysis of ArgHisThr, no gene assigned.
- 2 H2O + Arginyl-Leucyl-Phenylalanine → arginine + leucine + phenylalanine in the cytosol. Hydrolysis of ArgLeuPhe, no gene assigned.
- 2 H2O + Arginyl-Lysyl-Aspartate → arginine + aspartate + lysine in the cytosol. Hydrolysis of ArgLysAsp, no gene assigned.
- 2 H2O + Arginyl-Phenylalanine-Arginine → 2 arginine + phenylalanine in the cytosol. Hydrolysis of ArgPheArg, no gene assigned.
- 2 H2O + Arginyl-Prolyl-Methionine → arginine + methionine + proline in the cytosol. Hydrolysis of ArgProMet, no gene assigned.
- 2 H2O + Arginyl-Prolyl-Threonine → arginine + proline + threonine in the cytosol. Hydrolysis of ArgProThr, no gene assigned.
- 2 H2O + Arginyl-Seryl-Serine → arginine + 2 serine in the cytosol. Hydrolysis of ArgSerSer, no gene assigned.
- 2 H2O + Arginyl-Tyrosyl-Valine → arginine + tyrosine + valine in the cytosol. Hydrolysis of ArgTyrVal, no gene assigned.
- 2 H2O + Arginyl-Valyl-Cysteine → arginine + cysteine + valine in the cytosol. Hydrolysis of ArgValCys, no gene assigned.
- 2 H2O + Arginyl-Valyl-Tryptophan → arginine + tryptophan + valine in the cytosol. Hydrolysis of ArgValTrp, no gene assigned.
- tryptophan + Glycylleucine → H2O + Tryptophanyl-Glycyl-Leucine in the cytosol. Hydrolysis of TrpGlyLeu, no gene assigned.
- tryptophan + Glycyl-Phenylalanine → H2O + Tryptophanyl-Glycyl-Phenylalanine in the cytosol. Hydrolysis of TrpGlyPhe, no gene assigned.
- tryptophan + L-Prolinylglycine → H2O + Tryptophanyl-Prolyl-Glycine in the cytosol. Hydrolysis of TrpProGly, no gene assigned.
- 2 H2O + Asparaginyl-Asparaginyl-Arginine → arginine + 2 asparagine in the cytosol. Hydrolysis of AsnAsnArg, no gene assigned.
- 2 H2O + Asparaginyl-Cysteinyl-Cysteine → asparagine + 2 cysteine in the cytosol. Hydrolysis of AsnCysCys, no gene assigned.
- 2 H2O + Asparaginyl-Methionyl-Proline → asparagine + methionine + proline in the cytosol. Hydrolysis of AsnMetPro, no gene assigned.
- 2 H2O + Asparaginyl-Phenylalanyl-Aspartate → asparagine + aspartate + phenylalanine in the cytosol. Hydrolysis of AsnPheAsp, no gene assigned.
- 2 H2O + Asparaginyl-Phenylalanyl-Cysteine → asparagine + cysteine + phenylalanine in the cytosol. Hydrolysis of AsnPheCys, no gene assigned.
- 2 H2O + Asparaginyl-Tyrosyl-Glycine → asparagine + glycine + tyrosine in the cytosol. Hydrolysis of AsnTyrGly, no gene assigned.
- 2 H2O + Asparaginyl-Tyrosyl-Phenylalanine → asparagine + phenylalanine + tyrosine in the cytosol. Hydrolysis of AsnTyrPhe, no gene assigned.
- 2 H2O + Asparaginyl-Tyrosyl-Threonine → asparagine + threonine + tyrosine in the cytosol. Hydrolysis of AsnTyrThr, no gene assigned.
- 2 H2O + Aspartyl-Alanyl-Arginine → alanine + arginine + aspartate in the cytosol. Hydrolysis of AspAlaArg, no gene assigned.
- 2 H2O + Aspartyl-Asparaginyl-Glutamate → asparagine + aspartate + glutamate in the cytosol. Hydrolysis of AspAsnGlu, no gene assigned.
- H2O + Aspartyl-Glutamate → aspartate + glutamate in the cytosol. Hydrolysis of AspGlu, no gene assigned.
- 2 H2O + Aspartyl-Glutamyl-Proline → aspartate + glutamate + proline in the cytosol. Hydrolysis of AspGluPro, no gene assigned.
- 2 H2O + Aspartyl-Glutamyl-Tryptophan → aspartate + glutamate + tryptophan in the cytosol. Hydrolysis of AspGluTrp, no gene assigned.
- 2 H2O + Aspartyl-Histidyl-Cysteine → aspartate + cysteine + histidine in the cytosol. Hydrolysis of AspHisCys, no gene assigned.
- 2 H2O + Aspartyl-Histidyl-Proline → aspartate + histidine + proline in the cytosol. Hydrolysis of AspHisPro, no gene assigned.
- 2 H2O + Aspartyl-Lysyl-Glutamate → aspartate + glutamate + lysine in the cytosol. Hydrolysis of AspLysGlu, no gene assigned.
- 2 H2O + Aspartyl-Lysyl-Histidine → aspartate + histidine + lysine in the cytosol. Hydrolysis of AspLysHis, no gene assigned.
- 2 H2O + Aspartyl-Methionyl-Aspartate → 2 aspartate + methionine in the cytosol. Hydrolysis of AspMetAsp, no gene assigned.
- 2 H2O + Aspartyl-Prolyl-Lysine → aspartate + lysine + proline in the cytosol. Hydrolysis of AspProLys, no gene assigned.
- 2 H2O + Aspartyl-Valyl-Asparagine → asparagine + aspartate + valine in the cytosol. Hydrolysis of AspValAsn, no gene assigned.
- 2 H2O + Cystyl-Asparaginyl-Methionine → asparagine + cysteine + methionine in the cytosol. Hydrolysis of CysAsnMet, no gene assigned.
- 2 H2O + Cystyl-Aspartyl-Phenylalanine → aspartate + cysteine + phenylalanine in the cytosol. Hydrolysis of CysAspPhe, no gene assigned.
- H2O + Cystyl-Cysteine → 2 cysteine in the cytosol. Hydrolysis of CysCys, no gene assigned.
- 2 H2O + Cystyl-Glutaminyl-Methionine → cysteine + glutamine + methionine in the cytosol. Hydrolysis of CysGlnMet, no gene assigned.
- 2 H2O + Cystyl-Glutamyl-Histidine → cysteine + glutamate + histidine in the cytosol. Hydrolysis of CysGluHis, no gene assigned.
- 2 H2O + Cystyl-Glutamyl-Tryptophan → cysteine + glutamate + tryptophan in the cytosol. Hydrolysis of CysGluTrp, no gene assigned.
- 2 H2O + Cystyl-Leucyl-Threonine → cysteine + leucine + threonine in the cytosol. Hydrolysis of CysLeuThr, no gene assigned.
- 2 H2O + Cystyl-Seryl-Methionine → cysteine + methionine + serine in the cytosol. Hydrolysis of CysSerMet, no gene assigned.
- 2 H2O + Cystyl-Tyrosyl-Asparagine → asparagine + cysteine + tyrosine in the cytosol. Hydrolysis of CysTyrAsn, no gene assigned.
- 2 H2O + Glutaminyl-Asparaginyl-Glutamine → asparagine + 2 glutamine in the cytosol. Hydrolysis of GlnAsnGln, no gene assigned.
- 2 H2O + Glutaminyl-Histidyl-Histidine → glutamine + 2 histidine in the cytosol. Hydrolysis of GlnHisHis, no gene assigned.
- 2 H2O + Glutaminyl-Histidyl-Lysine → glutamine + histidine + lysine in the cytosol. Hydrolysis of GlnHisLys, no gene assigned.
- 2 H2O + Glutaminyl-Lysyl-Lysine → glutamine + 2 lysine in the cytosol. Hydrolysis of GlnLysLys, no gene assigned.
- 2 H2O + Glutaminyl-Lysyl-Tryptophan → glutamine + lysine + tryptophan in the cytosol. Hydrolysis of GlnLysTrp, no gene assigned.
- 2 H2O + Glutaminyl-Prolyl-Glutamate → glutamate + glutamine + proline in the cytosol. Hydrolysis of GlnProGlu, no gene assigned.
- 2 H2O + Glutaminyl-Tryptophanyl-Glutamate → glutamate + glutamine + tryptophan in the cytosol. Hydrolysis of GlnTrpGlu, no gene assigned.
- 2 H2O + Glutaminyl-Tyrosyl-Leucine → glutamine + leucine + tyrosine in the cytosol. Hydrolysis of GlnTyrLeu, no gene assigned.
- 2 H2O + Glutamyl-Arginyl-Leucine → arginine + glutamate + leucine in the cytosol. Hydrolysis of GluArgLeu, no gene assigned.
- 2 H2O + Glutamyl-Asparaginyl-Leucine → asparagine + glutamate + leucine in the cytosol. Hydrolysis of GluAsnLeu, no gene assigned.
- H2O + Glutamyl-Glutamate → 2 glutamate in the cytosol. Hydrolysis of GluGlu, no gene assigned.
- 2 H2O + Glutamyl-Isoleucyl-Lysine → glutamate + isoleucine + lysine in the cytosol. Hydrolysis of GluIleLys, no gene assigned.
- H2O + Glutamyl-Leucine → glutamate + leucine in the cytosol. Hydrolysis of GluLeu, no gene assigned.
- H2O + Glutamyl-Methionine → glutamate + methionine in the cytosol. Hydrolysis of GluMet, no gene assigned.
- 2 H2O + Glutamyl-Methioninyl-Histidine → glutamate + histidine + methionine in the cytosol. Hydrolysis of GluMetHis, no gene assigned.
- H2O + Glutamyl-Threonine → glutamate + threonine in the cytosol. Hydrolysis of GluThr, no gene assigned.
- 2 H2O + Glutamyl-Threonyl-Lysine → glutamate + lysine + threonine in the cytosol. Hydrolysis of GluThrLys, no gene assigned.
- 2 H2O + Glutamyl-Tryptophanyl-Alanine → alanine + glutamate + tryptophan in the cytosol. Hydrolysis of GluTrpAla, no gene assigned.
- 2 H2O + Glycyl-Histidyl-Asparagine → asparagine + glycine + histidine in the cytosol. Hydrolysis of GlyHisAsn, no gene assigned.
- 2 H2O + Glycyl-Histidyl-Lysine → glycine + histidine + lysine in the cytosol. Hydrolysis of GlyHisLys, no gene assigned.
- 2 H2O + Glycyl-Lysyl-Cysteine → cysteine + glycine + lysine in the cytosol. Hydrolysis of GlyLysCys, no gene assigned.
- 2 H2O + Glycyl-Lysyl-Phenylalanine → glycine + lysine + phenylalanine in the cytosol. Hydrolysis of GlyLysPhe, no gene assigned.
- 2 H2O + Glycyl-Tyrosyl-Lysine → glycine + lysine + tyrosine in the cytosol. Hydrolysis of GlyTyrLys, no gene assigned.
- 2 H2O + Glycyl-Valyl-Histidine → glycine + histidine + valine in the cytosol. Hydrolysis of GlyValHis, no gene assigned.
- 2 H2O + Histidyl-Arginyl-Cysteine → arginine + cysteine + histidine in the cytosol. Hydrolysis of HisArgCys, no gene assigned.
- 2 H2O + Histidyl-Arginyl-Serine → arginine + histidine + serine in the cytosol. Hydrolysis of HisArgSer, no gene assigned.
- H2O + Histidyl-Aspartate → aspartate + histidine in the cytosol. Hydrolysis of HisAsp, no gene assigned.
- 2 H2O + Histidyl-Cystyl-Cysteine → 2 cysteine + histidine in the cytosol. Hydrolysis of HisCysCys, no gene assigned.
- 2 H2O + Histidyl-Glutaminyl-Alanine → alanine + glutamine + histidine in the cytosol. Hydrolysis of HisGlnAla, no gene assigned.
- H2O + Histidyl-Glutamate → glutamate + histidine in the cytosol. Hydrolysis of HisGlu, no gene assigned.
- 2 H2O + Histidyl-Glutamyl-Glutamine → glutamate + glutamine + histidine in the cytosol. Hydrolysis of HisGluGln, no gene assigned.
- 2 H2O + Histidyl-Glycyl-Lysine → glycine + histidine + lysine in the cytosol. Hydrolysis of HisGlyLys, no gene assigned.
- 2 H2O + Histidyl-Histidyl-Lysine → 2 histidine + lysine in the cytosol. Hydrolysis of HisHisLys, no gene assigned.
- 2 H2O + Histidyl-Lysyl-Alanine → alanine + histidine + lysine in the cytosol. Hydrolysis of HisLysAla, no gene assigned.
- 2 H2O + Histidyl-Lysyl-Glutamate → glutamate + histidine + lysine in the cytosol. Hydrolysis of HisLysGlu, no gene assigned.
- 2 H2O + Histidyl-Lysyl-Isoleucine → histidine + isoleucine + lysine in the cytosol. Hydrolysis of HisLysIle, no gene assigned.
- 2 H2O + Histidyl-Lysyl-Threonine → histidine + lysine + threonine in the cytosol. Hydrolysis of HisLysThr, no gene assigned.
- 2 H2O + Histidyl-Lysyl-Valine → histidine + lysine + valine in the cytosol. Hydrolysis of HisLysVal, no gene assigned.
- H2O + Histidyl-Methionine → histidine + methionine in the cytosol. Hydrolysis of HisMet, no gene assigned.
- 2 H2O + Histidyl-Methionyl-Glutamine → glutamine + histidine + methionine in the cytosol. Hydrolysis of HisMetGln, no gene assigned.
- 2 H2O + Histidyl-Phenylalanyl-Arginine → arginine + histidine + phenylalanine in the cytosol. Hydrolysis of HisPheArg, no gene assigned.
- 2 H2O + Histidyl-Prolyl-Lysine → histidine + lysine + proline in the cytosol. Hydrolysis of HisProLys, no gene assigned.
- 2 H2O + Histidyl-Tryptophanyl-Histidine → 2 histidine + tryptophan in the cytosol. Hydrolysis of HisTrpHis, no gene assigned.
- 2 H2O + Isoleucyl-Arginyl-Isoleucine → arginine + 2 isoleucine in the cytosol. Hydrolysis of IleArgIle, no gene assigned.
- 2 H2O + Isoleucyl-Asparaginyl-Histidine → asparagine + histidine + isoleucine in the cytosol. Hydrolysis of IleAsnHis, no gene assigned.
- H2O + Isolecyl-Aspartate → aspartate + isoleucine in the cytosol. Hydrolysis of IleAsp, no gene assigned.
- 2 H2O + Isolecyl-Glutaminyl-Glutamate → glutamate + glutamine + isoleucine in the cytosol. Hydrolysis of IleGlnGlu, no gene assigned.
- 2 H2O + Isolecyl-Glycyl-Arginine → arginine + glycine + isoleucine in the cytosol. Hydrolysis of IleGlyArg, no gene assigned.
- 2 H2O + Isolecyl-Prolyl-Lysine → isoleucine + lysine + proline in the cytosol. Hydrolysis of IleProLys, no gene assigned.
- 2 H2O + Isolecyl-Seryl-Arginine → arginine + isoleucine + serine in the cytosol. Hydrolysis of IleSerArg, no gene assigned.
- 2 H2O + Isolecyl-Tryptophanyl-Tyrosine → isoleucine + tryptophan + tyrosine in the cytosol. Hydrolysis of IleTrpTyr, no gene assigned.
- 2 H2O + Leucyl-Alanyl-Arginine → alanine + arginine + leucine in the cytosol. Hydrolysis of LeuAlaArg, no gene assigned.
- 2 H2O + Leucyl-Asparaginyl-Aspartate → asparagine + aspartate + leucine in the cytosol. Hydrolysis of LeuAsnAsp, no gene assigned.
- 2 H2O + Leucyl-Aspartyl-Lysine → aspartate + leucine + lysine in the cytosol. Hydrolysis of LeuAspLys, no gene assigned.
- 2 H2O + Leucyl-Leucyl-Tryptophan → 2 leucine + tryptophan in the cytosol. Hydrolysis of LeuLeuTrp, no gene assigned.
- H2O + Leucyl-Proline → leucine + proline in the cytosol. Hydrolysis of LeuPro, no gene assigned.
- 2 H2O + Leucyl-Prolyl-Arginine → arginine + leucine + proline in the cytosol. Hydrolysis of LeuProArg, no gene assigned.
- 2 H2O + Leucyl-Seryl-Tryptophan → leucine + serine + tryptophan in the cytosol. Hydrolysis of LeuSerTrp, no gene assigned.
- H2O + Leucyl-Tryptophan → leucine + tryptophan in the cytosol. Hydrolysis of LeuTrp, no gene assigned.
- 2 H2O + Leucyl-Tryptophanyl-Arginine → arginine + leucine + tryptophan in the cytosol. Hydrolysis of LeuTrpArg, no gene assigned.
- 2 H2O + Leucyl-Tyrosyl-Tyrosine → leucine + 2 tyrosine in the cytosol. Hydrolysis of LeuTyrTyr, no gene assigned.
- H2O + Leucyl-Valine → leucine + valine in the cytosol. Hydrolysis of LeuVal, no gene assigned.
- 2 H2O + Lysyl-Arginyl-Leucine → arginine + leucine + lysine in the cytosol. Hydrolysis of LysArgLeu, no gene assigned.
- 2 H2O + Lysyl-Cysteinyl-Histidine → cysteine + histidine + lysine in the cytosol. Hydrolysis of LysCysHis, no gene assigned.
- 2 H2O + Lysyl-Glutaminyl-Phenylalanine → glutamine + lysine + phenylalanine in the cytosol. Hydrolysis of LysGlnPhe, no gene assigned.
- 2 H2O + Lysyl-Glutamyl-Glutamate → 2 glutamate + lysine in the cytosol. Hydrolysis of LysGluGlu, no gene assigned.
- 2 H2O + Lysyl-Lysyl-Lysine → 3 lysine in the cytosol. Hydrolysis of LysLysLys, no gene assigned.
- 2 H2O + Lysyl-Phenylalanyl-Isoleucine → isoleucine + lysine + phenylalanine in the cytosol. Hydrolysis of LysPheIle, no gene assigned.
- 2 H2O + Lysyl-Tryptophanyl-Arginine → arginine + lysine + tryptophan in the cytosol. Hydrolysis of LysTrpArg, no gene assigned.
- 2 H2O + Lysyl-Tyrosyl-Isoleucine → isoleucine + lysine + tyrosine in the cytosol. Hydrolysis of LysTyrIle, no gene assigned.
- 2 H2O + Lysyl-Valyl-Phenylalanine → lysine + phenylalanine + valine in the cytosol. Hydrolysis of LysValPhe, no gene assigned.
- 2 H2O + Lysyl-Valyl-Tryptophan → lysine + tryptophan + valine in the cytosol. Hydrolysis of LysValTrp, no gene assigned.
- 2 H2O + Methionyl-Arginyl-Leucine → arginine + leucine + methionine in the cytosol. Hydrolysis of MetArgLeu, no gene assigned.
- 2 H2O + Methionyl-Asparaginyl-Tyrosine → asparagine + methionine + tyrosine in the cytosol. Hydrolysis of MetAsnTyr, no gene assigned.
- 2 H2O + Methionyl-Glutaminyl-Tyrosine → glutamine + methionine + tyrosine in the cytosol. Hydrolysis of MetGlnTyr, no gene assigned.
- 2 H2O + Methionyl-Glycyl-Arginine → arginine + glycine + methionine in the cytosol. Hydrolysis of MetGlyArg, no gene assigned.
- 2 H2O + Methionyl-Histidyl-Lysine → histidine + lysine + methionine in the cytosol. Hydrolysis of MetHisLys, no gene assigned.
- 2 H2O + Methionyl-Methionyl-Isoleucine → isoleucine + 2 methionine in the cytosol. Hydrolysis of MetMetIle, no gene assigned.
- 2 H2O + Methionyl-Phenylalanyl-Arginine → arginine + methionine + phenylalanine in the cytosol. Hydrolysis of MetPheArg, no gene assigned.
- 2 H2O + Methionyl-Tryptophanyl-Phenylalanine → methionine + phenylalanine + tryptophan in the cytosol. Hydrolysis of MetTrpPhe, no gene assigned.
- 2 H2O + Phenylalanyl-Asparaginyl-Methionine → asparagine + methionine + phenylalanine in the cytosol. Hydrolysis of PheAsnMet, no gene assigned.
- H2O + Phenylalanyl-Aspartate → aspartate + phenylalanine in the cytosol. Hydrolysis of PheAsp, no gene assigned.
- 2 H2O + Phenylalanyl-Glutaminyl-Phenylalanine → glutamine + 2 phenylalanine in the cytosol. Hydrolysis of PheGlnPhe, no gene assigned.
- H2O + Phenylalanyl-Leucine → leucine + phenylalanine in the cytosol. Hydrolysis of PheLeu, no gene assigned.
- 2 H2O + Phenylalanyl-Leucyl-Aspartate → aspartate + leucine + phenylalanine in the cytosol. Hydrolysis of PheLeuAsp, no gene assigned.
- 2 H2O + Phenylalanyl-Leucyl-Histidine → histidine + leucine + phenylalanine in the cytosol. Hydrolysis of PheLeuHis, no gene assigned.
- 2 H2O + Phenylalanyl-Lysyl-Alanine → alanine + lysine + phenylalanine in the cytosol. Hydrolysis of PheLysAla, no gene assigned.
- 2 H2O + Phenylalanyl-Lysyl-Proline → lysine + phenylalanine + proline in the cytosol. Hydrolysis of PheLysPro, no gene assigned.
- H2O + Phenylalanyl-Phenylalanine → 2 phenylalanine in the cytosol. Hydrolysis of PhePhe, no gene assigned.
- 2 H2O + Phenylalanyl-Phenylalaninyl-Asparagine → asparagine + 2 phenylalanine in the cytosol. Hydrolysis of PhePheAsn, no gene assigned.
- 2 H2O + Phenylalanyl-Phenylalaninyl-Threonine → 2 phenylalanine + threonine in the cytosol. Hydrolysis of PhePheThr, no gene assigned.
- 2 H2O + Phenylalanyl-Prolyl-Arginine → arginine + phenylalanine + proline in the cytosol. Hydrolysis of PheProArg, no gene assigned.
- 2 H2O + Phenylalanyl-Seryl-Tryptophan → phenylalanine + serine + tryptophan in the cytosol. Hydrolysis of PheSerTrp, no gene assigned.
- 2 H2O + Phenylalanyl-Threonyl-Lysine → lysine + phenylalanine + threonine in the cytosol. Hydrolysis of PheThrLys, no gene assigned.
- 2 H2O + Phenylalanyl-Tryptophanyl-Leucine → leucine + phenylalanine + tryptophan in the cytosol. Hydrolysis of PheTrpLeu, no gene assigned.
- H2O + Phenylalanyl-Tyrosine → phenylalanine + tyrosine in the cytosol. Hydrolysis of PheTyr, no gene assigned.
- 2 H2O + Phenylalanyl-Tyrosinyl-Glutamine → glutamine + phenylalanine + tyrosine in the cytosol. Hydrolysis of PheTyrGln, no gene assigned.
- 2 H2O + Phenylalanyl-Tyrosinyl-Lysine → lysine + phenylalanine + tyrosine in the cytosol. Hydrolysis of PheTyrLys, no gene assigned.
- 2 H2O + Prolyl-Arginyl-Aspartate → arginine + aspartate + proline in the cytosol. Hydrolysis of ProArgAsp, no gene assigned.
- 2 H2O + Prolyl-Arginyl-Cysteine → arginine + cysteine + proline in the cytosol. Hydrolysis of ProArgCys, no gene assigned.
- 2 H2O + Prolyl-Asparaginyl-Cysteine → asparagine + cysteine + proline in the cytosol. Hydrolysis of ProAsnCys, no gene assigned.
- H2O + Prolyl-Cysteine → cysteine + proline in the cytosol. Hydrolysis of ProCys, no gene assigned.
- 2 H2O + Prolyl-Glutaminyl-Proline → glutamine + 2 proline in the cytosol. Hydrolysis of ProGlnPro, no gene assigned.
- 2 H2O + Prolyl-Glutamatsyl-Lysine → glutamate + lysine + proline in the cytosol. Hydrolysis of ProGluLys, no gene assigned.
- H2O + Prolyl-Histidine → histidine + proline in the cytosol. Hydrolysis of ProHis, no gene assigned.
- 2 H2O + Prolyl-Histidyl-Tyrosine → histidine + proline + tyrosine in the cytosol. Hydrolysis of ProHisTyr, no gene assigned.
- 2 H2O + Prolyl-Leucyl-Arginine → arginine + leucine + proline in the cytosol. Hydrolysis of ProLeuArg, no gene assigned.
- 2 H2O + Prolyl-Lysyl-Proline → lysine + 2 proline in the cytosol. Hydrolysis of ProLysPro, no gene assigned.
- H2O + Prolyl-Phenylalanine → phenylalanine + proline in the cytosol. Hydrolysis of ProPhe, no gene assigned.
- 2 H2O + Prolyl-Prolyl-Arginine → arginine + 2 proline in the cytosol. Hydrolysis of ProProArg, no gene assigned.
- 2 H2O + Prolyl-Prolyl-Proline → 3 proline in the cytosol. Hydrolysis of ProProPro, no gene assigned.
- 2 H2O + Prolyl-Tryptophanyl-Lysine → lysine + proline + tryptophan in the cytosol. Hydrolysis of ProTrpLys, no gene assigned.
- 2 H2O + Prolyl-Tryptophanyl-Threonine → proline + threonine + tryptophan in the cytosol. Hydrolysis of ProTrpThr, no gene assigned.
- 2 H2O + Prolyl-Valyl-Glutamine → glutamine + proline + valine in the cytosol. Hydrolysis of ProValGln, no gene assigned.
- 2 H2O + Seryl-Arginyl-Alanine → alanine + arginine + serine in the cytosol. Hydrolysis of SerArgAla, no gene assigned.
- 2 H2O + Seryl-Arginyl-Tryptophan → arginine + serine + tryptophan in the cytosol. Hydrolysis of SerArgTrp, no gene assigned.
- 2 H2O + Seryl-Cysteinyl-Arginine → arginine + cysteine + serine in the cytosol. Hydrolysis of SerCysArg, no gene assigned.
- 2 H2O + Seryl-Glycyl-Glutamate → glutamate + glycine + serine in the cytosol. Hydrolysis of SerGlyGlu, no gene assigned.
- 2 H2O + Seryl-Lysyl-Histidine → histidine + lysine + serine in the cytosol. Hydrolysis of SerLysHis, no gene assigned.
- 2 H2O + Seryl-Phenylalanyl-Lysine → lysine + phenylalanine + serine in the cytosol. Hydrolysis of SerPheLys, no gene assigned.
- 2 H2O + Seryl-Tryptophanyl-Histidine → histidine + serine + tryptophan in the cytosol. Hydrolysis of SerTrpHis, no gene assigned.
- 2 H2O + Threonyl-Arginyl-Tyrosine → arginine + threonine + tyrosine in the cytosol. Hydrolysis of ThrArgTyr, no gene assigned.
- 2 H2O + Threonyl-Asparaginyl-Tyrosine → asparagine + threonine + tyrosine in the cytosol. Hydrolysis of ThrAsnTyr, no gene assigned.
- 2 H2O + Threonyl-Glutaminyl-Glutamate → glutamate + glutamine + threonine in the cytosol. Hydrolysis of ThrGlnGlu, no gene assigned.
- 2 H2O + Threonyl-Glutaminyl-Tyrosine → glutamine + threonine + tyrosine in the cytosol. Hydrolysis of ThrGlnTyr, no gene assigned.
- 2 H2O + Threonyl-Histidinyl-Histidine → 2 histidine + threonine in the cytosol. Hydrolysis of ThrHisHis, no gene assigned.
- 2 H2O + Threonyl-Isoleucyl-Arginine → arginine + isoleucine + threonine in the cytosol. Hydrolysis of ThrIleArg, no gene assigned.
- 2 H2O + Threonyl-Methionyl-Arginine → arginine + methionine + threonine in the cytosol. Hydrolysis of ThrMetArg, no gene assigned.
- 2 H2O + Threonyl-Phenylalanyl-Arginine → arginine + phenylalanine + threonine in the cytosol. Hydrolysis of ThrPheArg, no gene assigned.
- 2 H2O + Threonyl-Seryl-Arginine → arginine + serine + threonine in the cytosol. Hydrolysis of ThrSerArg, no gene assigned.
- 2 H2O + Threonyl-Threonyl-Arginine → arginine + 2 threonine in the cytosol. Hydrolysis of ThrThrArg, no gene assigned.
- 2 H2O + Threonyl-Tyrosyl-Methionine → methionine + threonine + tyrosine in the cytosol. Hydrolysis of ThrTyrMet, no gene assigned.
- 2 H2O + Tryptophanyl-Alanyl-Proline → alanine + proline + tryptophan in the cytosol. Hydrolysis of TrpAlaPro, no gene assigned.
- 2 H2O + Tryptophanyl-Arginyl-Alanine → alanine + arginine + tryptophan in the cytosol. Hydrolysis of TrpArgAla, no gene assigned.
- 2 H2O + Tryptophanyl-Aspartyl-Aspartate → 2 aspartate + tryptophan in the cytosol. Hydrolysis of TrpAspAsp, no gene assigned.
- 2 H2O + Tryptophanyl-Glutaminyl-Glutamine → 2 glutamine + tryptophan in the cytosol. Hydrolysis of TrpGlnGln, no gene assigned.
- 2 H2O + Tryptophanyl-Glutamyl-Glycine → glutamate + glycine + tryptophan in the cytosol. Hydrolysis of TrpGluGly, no gene assigned.
- 2 H2O + Tryptophanyl-Glutamyl-Leucine → glutamate + leucine + tryptophan in the cytosol. Hydrolysis of TrpGluLeu, no gene assigned.
- 2 H2O + Tryptophanyl-Glutamyl-Proline → glutamate + proline + tryptophan in the cytosol. Hydrolysis of TrpGluPro, no gene assigned.
- 2 H2O + Tryptophanyl-Glutamyl-Tyrosine → glutamate + tryptophan + tyrosine in the cytosol. Hydrolysis of TrpGluTyr, no gene assigned.
- 2 H2O + Tryptophanyl-Glycyl-Valine → glycine + tryptophan + valine in the cytosol. Hydrolysis of TrpGlyVal, no gene assigned.
- 2 H2O + Tryptophanyl-Histidyl-Methionine → histidine + methionine + tryptophan in the cytosol. Hydrolysis of TrpHisMet, no gene assigned.
- 2 H2O + Tryptophanyl-Isoleucyl-Lysine → isoleucine + lysine + tryptophan in the cytosol. Hydrolysis of TrpIleLys, no gene assigned.
- 2 H2O + Tryptophanyl-Isoleucyl-Tryptophan → isoleucine + 2 tryptophan in the cytosol. Hydrolysis of TrpIleTrp, no gene assigned.
- 2 H2O + Tryptophanyl-Leucyl-Valine → leucine + tryptophan + valine in the cytosol. Hydrolysis of TrpLeuVal, no gene assigned.
- H2O + Tryptophanyl-Lysine → lysine + tryptophan in the cytosol. Hydrolysis of TrpLys, no gene assigned.
- 2 H2O + Tryptophanyl-Methionyl-Arginine → arginine + methionine + tryptophan in the cytosol. Hydrolysis of TrpMetArg, no gene assigned.
- 2 H2O + Tryptophanyl-Methionyl-Valine → methionine + tryptophan + valine in the cytosol. Hydrolysis of TrpMetVal, no gene assigned.
- H2O + Tryptophanyl-Phenylalanine → phenylalanine + tryptophan in the cytosol. Hydrolysis of TrpPhe, no gene assigned.
- 2 H2O + Tryptophanyl-Prolyl-Leucine → leucine + proline + tryptophan in the cytosol. Hydrolysis of TrpProLeu, no gene assigned.
- 2 H2O + Tryptophanyl-Prolyl-Valine → proline + tryptophan + valine in the cytosol. Hydrolysis of TrpProVal, no gene assigned.
- 2 H2O + Tryptophanyl-Seryl-Tyrosine → serine + tryptophan + tyrosine in the cytosol. Hydrolysis of TrpSerTyr, no gene assigned.
- 2 H2O + Tryptophanyl-Threonyl-Glutamate → glutamate + threonine + tryptophan in the cytosol. Hydrolysis of TrpThrGlu, no gene assigned.
- 2 H2O + Tryptophanyl-Threonyl-Isoleucine → isoleucine + threonine + tryptophan in the cytosol. Hydrolysis of TrpThrIle, no gene assigned.
- 2 H2O + Tryptophanyl-Threonyl-Tyrosine → threonine + tryptophan + tyrosine in the cytosol. Hydrolysis of TrpThrTyr, no gene assigned.
- 2 H2O + Tryptophanyl-Tyrosyl-Glutamine → glutamine + tryptophan + tyrosine in the cytosol. Hydrolysis of TrpTyrGln, no gene assigned.
- 2 H2O + Tryptophanyl-Tyrosyl-Tyrosine → tryptophan + 2 tyrosine in the cytosol. Hydrolysis of TrpTyrTyr, no gene assigned.
- 2 H2O + Tryptophanyl-Valyl-Aspartate → aspartate + tryptophan + valine in the cytosol. Hydrolysis of TrpValAsp, no gene assigned.
- H2O + Tyrosyl-Alanine → alanine + tyrosine in the cytosol. Hydrolysis of TyrAla, no gene assigned.
- 2 H2O + Tyrosyl-Alaninyl-Phenylalanine → alanine + phenylalanine + tyrosine in the cytosol. Hydrolysis of TyrAlaPhe, no gene assigned.
- 2 H2O + Tyrosyl-Arginyl-Glutamate → arginine + glutamate + tyrosine in the cytosol. Hydrolysis of TyrArgGlu, no gene assigned.
- 2 H2O + Tyrosyl-Arginyl-Serine → arginine + serine + tyrosine in the cytosol. Hydrolysis of TyrArgSer, no gene assigned.
- 2 H2O + Tyrosyl-Aspartyl-Arginine → arginine + aspartate + tyrosine in the cytosol. Hydrolysis of TyrAspArg, no gene assigned.
- 2 H2O + Tyrosyl-Cysteinyl-Glycine → cysteine + glycine + tyrosine in the cytosol. Hydrolysis of TyrCysGly, no gene assigned.
- 2 H2O + Tyrosyl-Cysteinyl-Threonine → cysteine + threonine + tyrosine in the cytosol. Hydrolysis of TyrCysThr, no gene assigned.
- H2O + Tyrosyl-Glutamate → glutamate + tyrosine in the cytosol. Hydrolysis of TyrGlu, no gene assigned.
- 2 H2O + Tyrosyl-Leucyl-Arginine → arginine + leucine + tyrosine in the cytosol. Hydrolysis of TyrLeuArg, no gene assigned.
- 2 H2O + Tyrosyl-Phenylalanyl-Tyrosine → phenylalanine + 2 tyrosine in the cytosol. Hydrolysis of TyrPheTyr, no gene assigned.
- H2O + Tyrosyl-Threonine → threonine + tyrosine in the cytosol. Hydrolysis of TyrThr, no gene assigned.
- 2 H2O + Tyrosyl-Tryptophanyl-Phenylalanine → phenylalanine + tryptophan + tyrosine in the cytosol. Hydrolysis of TyrTrpPhe, no gene assigned.
- H2O + Tyrosyl-Tyrosine → 2 tyrosine in the cytosol. Hydrolysis of TyrTyr, no gene assigned.
- 2 H2O + Tyrosyl-Valyl-Methionine → methionine + tyrosine + valine in the cytosol. Hydrolysis of TyrValMet, no gene assigned.
- 2 H2O + Valyl-Arginyl-Glycine → arginine + glycine + valine in the cytosol. Hydrolysis of ValArgGly, no gene assigned.
- 2 H2O + Valyl-Histidyl-Asparagine → asparagine + histidine + valine in the cytosol. Hydrolysis of ValHisAsn, no gene assigned.
- 2 H2O + Valyl-Leucyl-Phenylalanine → leucine + phenylalanine + valine in the cytosol. Hydrolysis of ValLeuPhe, no gene assigned.
- 2 H2O + Valyl-Lysyl-Tyrosine → lysine + tyrosine + valine in the cytosol. Hydrolysis of ValLysTyr, no gene assigned.
- 2 H2O + Valyl-Phenylalanyl-Arginine → arginine + phenylalanine + valine in the cytosol. Hydrolysis of ValPheArg, no gene assigned.
- 2 H2O + Valyl-Prolyl-Tryptophan → proline + tryptophan + valine in the cytosol. Hydrolysis of ValProTrp, no gene assigned.
- 2 H2O + Valyl-Seryl-Arginine → arginine + serine + valine in the cytosol. Hydrolysis of ValSerArg, no gene assigned.
- 2 H2O + Valyl-Tryptophanyl-Phenylalanine → phenylalanine + tryptophan + valine in the cytosol. Hydrolysis of ValTrpPhe, no gene assigned.
- 2 H2O + Valyl-Tryptophanyl-Valine → tryptophan + 2 valine in the cytosol. Hydrolysis of ValTrpVal, no gene assigned.
- H2O + Valyl-Valine → 2 valine in the cytosol. Hydrolysis of ValVal, no gene assigned.
- 2 H2O + Tryptophanyl-Glycyl-Aspartate → aspartate + glycine + tryptophan in the cytosol. Hydrolysis of TrpGlyAsp, no gene assigned.
- H2O + Glycylleucine → glycine + leucine in the cytosol. Hydrolysis of Glycylleucine (EC 3.4.13.-), encoded by DPEP1 or CNDP2. PMID 4074331, 964683.
- H2O + Glycyl-Phenylalanine → glycine + phenylalanine in the cytosol. Hydrolysis of Glycylphenylalanine, no gene assigned. most probable reaction. added during gap filling.
- H2O + Glycylproline → glycine + proline in the cytosol. Hydrolysis of Prolylglycine (EC 3.4.13.9), encoded by PEPD. PMID 14580160, 2317925, 18340504, 5817414.